One subsystem of SRR9205642.asm1 (Gibbons-Lab/2021_microbiome_course_data), a genome-scale metabolic model of an organism or community that the file does not name: 16 reactions and 17 genes.
The model file names no subsystems; reactions are grouped by the subsystem or pathway that their identifiers have in BiGG, VMH, KEGG or MetaCyc, so a group may be only a fragment of its pathway.

- Acetaldehyde + Acetyl-CoA + H+ + NADH <-> S-acetoin + CoA + NAD+ in the cytosol. AAAN, encoded by k141_49_173 and k141_49_176.
- Butanol + NADP+ -> Butanal + H+ + NADPH in the cytosol. Alcohol dehydrogenase (butanol) NADP depnedent (EC 1.1.1.-, 1.1.1.1, 1.1.1.188, 1.1.1.2, 1.1.1.21), encoded by k141_17_21.
- Butanal + H+ + NADH <-> 1-Butanol + NAD+ in the cytosol. Butanol synthase (EC 1.1.1.-), encoded by k141_0_6 or k141_17_21 or k141_18_16 or k141_29_19 or k141_37_370.
- Butanal + H+ + NADPH -> 1-Butanol + NADP+ in the cytosol. Butanol synthase (NADPH) (EC 1.1.1.-, 1.1.1.1, 1.1.1.188, 1.1.1.2, 1.1.1.21), encoded by k141_17_21.
- (R)-3-Hydroxybutanoate + NAD+ <-> Acetoacetate + H+ + NADH in the cytosol. 3-HYDROXYBUTYRATE-DEHYDROGENASE-RXN (EC 1.1.1.30), encoded by k141_18_16 or k141_40_374.
- R R 2 3 Butanediol + NAD+ <-> R Acetoin + H+ + NADH in the cytosol. R R  butanediol dehydrogenase (EC 1.1.1.4), encoded by k141_34_132 or k141_37_387.
- R Acetoin + NAD+ -> Diacetyl + H+ + NADH in the cytosol. Acetoin dehydrogenase (EC 1.1.1.303), encoded by k141_37_387 or k141_40_374.
- Diacetyl + NADH + H+ -> R Acetoin + NAD+ in the cytosol. ACTD_1, encoded by k141_45_26.
- R Acetoin + NADP+ -> Diacetyl + H+ + NADPH in the cytosol. Acetoin dehydrogenase, encoded by k141_37_387 or k141_40_374.
- Diacetyl + NADH + H+ -> S-acetoin + NAD+ in the cytosol. SAOR, encoded by k141_45_26.
- ATP + Butyrate (n-C4:0) <-> ADP + Butanoyl phosphate in the cytosol. Butyrate kinase (EC 2.7.2.7), encoded by k141_2_3.
- Butanoyl-CoA + Phosphate <-> Butanoyl phosphate + CoA in the cytosol. Phosphate butyryltransferase (EC 2.3.1.19), encoded by k141_17_222 or k141_2_4.
- CO2 + H2O <-> H+ + Bicarbonate in the cytosol. HCO3 equilibration reaction (EC 4.2.1.1), encoded by k141_11_71 or k141_44_459 (can also be spontaneous).
- Crotonoyl-CoA + H+ + NADPH -> Butanoyl-CoA + NADP+ in the cytosol. T2ECR, encoded by k141_44_28.
- Butanoyl-CoA + H+ + NADPH -> Butanal + CoA + NADP+ in the cytosol. BNOCA, encoded by k141_17_21.
- Butanoyl-CoA + H+ + NADH -> Butanal + CoA + NAD+ in the cytosol. Butyryl-coA reductase (NADH) (EC 1.2.1.10, 1.2.1.57, 1.2.1.87), encoded by k141_17_21.

Subsystem: Butanoate metabolism